183670.0 (lanl/friendlyNets): Terpenoid backbone biosynthesis
Organism: Macromonas bipunctata
11 reactions and 7 genes.
The model file names no subsystems; reactions are grouped by the subsystem or pathway that their identifiers have in BiGG, VMH, KEGG or MetaCyc, so a group may be only a fragment of its pathway.

1. 1-Deoxy-D-xylulose-5-phosphate isomeroreductase (rxn03958_c0), EC 1.1.1.267
   2-C-methyl-D-erythritol4-phosphate + NADP ⇌ NADPH + H+ + 1-deoxy-D-xylulose5-phosphate  (cytosol)
   Genes: WP_101101750.1

2. CTP: 2-C-Methyl-D-erythritol 4-phosphate cytidylyltransferase (rxn03907_c0), EC 2.7.7.60
   CTP + 2-C-methyl-D-erythritol4-phosphate → PPi + 4--cytidine5-diphospho-2-C-methyl-D-erythritol  (cytosol)
   Genes: WP_101101687.1

3. ATP:4-(Cytidine 5'-diphospho)-2-C-methyl-D-erythritol 2-phosphotransferase (rxn03908_c0), EC 2.7.1.148
   4--cytidine5-diphospho-2-C-methyl-D-erythritol + ATP → ADP + H+ + 2-phospho-4--cytidine5-diphospho-2-C-methyl-D-erythritol  (cytosol)
   Genes: WP_101102270.1

4. 2-Phospho-4-(cytidine 5'-diphospho)-2-C-methyl-D-erythritol CMP-lyase (cyclizing) (rxn03910_c0), EC 4.6.1.12
   2-phospho-4--cytidine5-diphospho-2-C-methyl-D-erythritol ⇌ 2-C-methyl-D-erythritol2-4-cyclodiphosphate + CMP  (cytosol)
   Genes: WP_101101968.1

5. (E)-4-hydroxy-3-methylbut-2-en-1-yl-diphosphate:oxidized ferredoxinoxidoreductase (hydrating) (rxn14070_c0), EC 1.17.7.1
   2 H+ + 2-C-methyl-D-erythritol2-4-cyclodiphosphate + 2 Reducedferredoxin → H2O + 1-Hydroxy-2-methyl-2-butenyl 4-diphosphate + 2 Oxidizedferredoxin  (cytosol)

6. 1-hydroxy-2-methyl-2-(E)-butenyl 4-diphosphate reductase (dmpp) (rxn08352_c0), EC 1.17.1.2
   1-Hydroxy-2-methyl-2-butenyl 4-diphosphate + NADH + H+ → DMAPP + H2O + NAD  (cytosol)
   Genes: WP_101102162.1

7. Dimethylallyl-diphosphate:isopentenyl-diphosphate (rxn01213_c0), EC 2.5.1.1
   Isopentenyldiphosphate + DMAPP → PPi + H+ + Geranyldiphosphate  (cytosol)

8. Geranyl-diphosphate:isopentenyl-diphosphate geranyltrans-transferase (rxn01466_c0), EC 2.5.1.10
   Geranyldiphosphate + Isopentenyldiphosphate → PPi + H+ + Farnesyldiphosphate  (cytosol)
   Genes: WP_240592768.1

9. (2E,6E)-farnesyl-diphosphate:isopentenyl-diphosphate farnesyltranstransferase (adding 5 isopentenyl units) (rxn09037_c0), EC 2.5.1.90
   5 Isopentenyldiphosphate + Farnesyldiphosphate → 5 PPi + 5 H+ + Farnesylfarnesylgeraniol  (cytosol)
   Genes: WP_240592713.1

10. isopentenyl-diphosphate:NAD(P)+ oxidoreductase (rxn04113_c0), EC 1.17.1.2
   NADPH + H+ + 1-Hydroxy-2-methyl-2-butenyl 4-diphosphate → H2O + NADP + Isopentenyldiphosphate  (cytosol)
   Genes: WP_101102162.1

11. (2E,6E)-farnesyl-diphosphate:isopentenyl-diphosphate cistransferase (adding 8 isopentenyl units) (rxn04308_c0), EC 2.5.1.31
   7 Isopentenyldiphosphate + trans,trans,cis-Geranylgeranyl diphosphate → 7 PPi + 7 H+ + Bactoprenyl diphosphate  (cytosol)